biotin-carboxyl carrier protein assembly in Rhodopirellula europaea 6C
Subsystem of Rhodopirellula_europaea_6C_1 (AuReMe/HoloInteract), a genome-scale metabolic model of Rhodopirellula europaea 6C. It holds 4 reactions and 4 genes.
The model file names no subsystems; reactions are grouped by the subsystem or pathway that their identifiers have in BiGG, VMH, KEGG or MetaCyc, so a group may be only a fragment of its pathway.

reaction | equation | compartment | EC | gene rule | PMID
BIOTINLIG-RXN: Biotin holoenzyme synthetase | a [biotin carboxyl-carrier protein]-L-lysine + biotin + ATP => diphosphate + AMP + a [biotin carboxyl-carrier protein]-N6-biotinyl-L-lysine + H+ | cytosol | - | BSI__Clin_U_DA1__k141_189456_93 | -
RXN-7101 | 2 a [biotin carboxyl-carrier protein]-N6-biotinyl-L-lysine => a [biotin carboxyl-carrier-protein dimer]-N6-biotinyl-L-lysine | cytosol | - | - | -
BIOTIN-CARBOXYL-RXN: biotin carboxylase | a [biotin carboxyl-carrier-protein dimer]-N6-biotinyl-L-lysine + hydrogencarbonate + ATP => phosphate + a [carboxyl-carrier protein dimer]-N6-carboxybiotinyl-L-lysine + ADP + H+ | cytosol | - | BSI__Clin_U_DA1__k141_166343_191 | -
RXN0-5055 | acetyl-CoA + a [carboxyl-carrier protein dimer]-N6-carboxybiotinyl-L-lysine => malonyl-CoA + a [biotin carboxyl-carrier-protein dimer]-N6-biotinyl-L-lysine | cytosol | - | (BSI__Clin_U_DA1__k141_140716_200) or (BSI__Clin_U_DA1__k141_102776_78) | -